One subsystem of brain_model (sysbiolux/ISB705MetabolicNetworkModeling), a genome-scale metabolic model of Homo sapiens: 13 reactions and 8 genes.

reaction | equation | compartment | EC | gene rule | PMID
"Sialidase, Lysosomal" | H2O + Keratan Sulfate Ii (Core 2-Linked) → N-Acetylneuraminic acid + "Keratan Sulfate Ii (Core 2-Linked), Degradation Product 1" | lysosome | - | CTSA and GLB1 and GALNS and NEU1 | -
"Galactose-6-Sulfate Sulfatase, Lysosomal" | H2O + "Keratan Sulfate Ii (Core 2-Linked), Degradation Product 1" ⇌ Hydrogen Ion + Sulfate + "Keratan Sulfate Ii (Core 2-Linked), Degradation Product 2" | lysosome | - | CTSA and GLB1 and GALNS and NEU1 | -
"N-Acetylgalactosaminidase, Alpha-" | Hydrogen Ion + Uridine 5'-diphosphate + Tn Antigen → Protein-Linked Serine Or Threonine Residue (O-Glycosylation Site) + Uridine diphosphate-N-acetylgalactosamine | lysosome | - | NAGA | -
"N-Acetylglucosamine-6-Sulfatase, Lysosomal" | H2O + "Keratan Sulfate Ii (Core 2-Linked), Degradation Product 3" ⇌ Hydrogen Ion + Sulfate + "Keratan Sulfate Ii (Core 2-Linked), Degradation Product 4" | lysosome | - | GNS | -
"N-Acetylglucosamine-6-Sulfatase, Lysosomal" | H2O + "Keratan Sulfate Ii (Core 2-Linked), Degradation Product 6" ⇌ Hydrogen Ion + Sulfate + "Keratan Sulfate Ii (Core 2-Linked), Degradation Product 7" | lysosome | - | GNS | -
"Beta-N-Acetylhexosaminidase, Lysosomal" | H2O + "Keratan Sulfate Ii (Core 2-Linked), Degradation Product 7" → N-Acetyl-D-glucosamine + "Keratan Sulfate Ii (Core 2-Linked), Degradation Product 8" | lysosome | - | HEXA or HEXB or (HEXA and HEXB) | -
"Beta-Galactosidase, Lysosomal" | H2O + "Keratan Sulfate Ii (Core 2-Linked), Degradation Product 8" → D-Galactose + "Keratan Sulfate Ii (Core 2-Linked), Degradation Product 9" | lysosome | - | (CTSA and GLB1 and GALNS and NEU1) or (CTSA and GLB1) | -
"Beta-N-Acetylhexosaminidase, Lysosomal" | H2O + "Keratan Sulfate Ii (Core 2-Linked), Degradation Product 9" → N-Acetyl-D-glucosamine + F1Alpha | lysosome | - | (HEXA and HEXB) or HEXA or HEXB | -
"Beta-Galactosidase, Lysosomal" | H2O + F1Alpha → D-Galactose + Core 6 | lysosome | - | (CTSA and GLB1 and GALNS and NEU1) or (CTSA and GLB1) | -
"N-Acetylglucosaminidase, Lysosomal" | H2O + Core 6 → N-Acetyl-D-glucosamine + Tn Antigen | lysosome | - | - | -
"Beta-N-Acetylhexosaminidase, Lysosomal" | H2O + "Keratan Sulfate Ii (Core 2-Linked), Degradation Product 4" → N-Acetyl-D-glucosamine + "Keratan Sulfate Ii (Core 2-Linked), Degradation Product 5" | lysosome | - | (HEXA and HEXB) or HEXA or HEXB | -
"Beta-Galactosidase, Lysosomal" | H2O + "Keratan Sulfate Ii (Core 2-Linked), Degradation Product 5" → D-Galactose + "Keratan Sulfate Ii (Core 2-Linked), Degradation Product 6" | lysosome | - | (CTSA and GLB1 and GALNS and NEU1) or (CTSA and GLB1) | -
"Beta-Galactosidase, Lysosomal" | 2 H2O + "Keratan Sulfate Ii (Core 2-Linked), Degradation Product 2" → 2 D-Galactose + "Keratan Sulfate Ii (Core 2-Linked), Degradation Product 3" | lysosome | - | (CTSA and GLB1 and GALNS and NEU1) or (CTSA and GLB1) | -

Genes: CTSA, GLB1, GALNS, NEU1, HEXA, HEXB, NAGA, GNS

Subsystem: Keratan sulfate degradation